Transport reactions in Homo sapiens (part 9 of 21)
Subsystem of blankName (saracardoso/Metabolic_Models), a genome-scale metabolic model of Homo sapiens. It holds 4034 reactions and 586 genes.

- glutathionyl-leukotriene C4 [cytosol] + HCO3- [cytosol] + prostaglandin D3 [extracellular] -> glutathionyl-leukotriene C4 [extracellular] + HCO3- [extracellular] + prostaglandin D3 [cytosol]. MAR06187, encoded by SLCO1B1. PMID 14579113, 11076396. Closed in the default model.
- prostaglandin D3 [cytosol] -> prostaglandin D3 [extracellular]. MAR06267, encoded by SLC22A10. PMID 12883891, 12856180, 11023036, 1554704, 18021224, 4553030, 793184, 8725559, 8781017, 12739169. Closed in the default model.
- HCO3- [cytosol] + prostaglandin D3 [extracellular] + S-glutathionyl-2-4-dinitrobenzene [cytosol] -> HCO3- [extracellular] + prostaglandin D3 [cytosol] + S-glutathionyl-2-4-dinitrobenzene [extracellular]. MAR06188, encoded by SLCO1B1. PMID 14579113, 11076396. Closed in the default model.
- HCO3- [cytosol] + prostaglandin D3 [extracellular] + S-glutathionyl-ethacrynic acid [cytosol] -> HCO3- [extracellular] + prostaglandin D3 [cytosol] + S-glutathionyl-ethacrynic acid [extracellular]. MAR06189, encoded by SLCO1B1. PMID 14579113, 11076396. Closed in the default model.
- GSH [cytosol] + HCO3- [cytosol] + prostaglandin D3 [extracellular] -> GSH [extracellular] + HCO3- [extracellular] + prostaglandin D3 [cytosol]. MAR06232, encoded by SLCO2A1. PMID 11076394, 11076396, 14579113. Closed in the default model.
- glutathionyl-leukotriene C4 [cytosol] + HCO3- [cytosol] + prostaglandin E1 [extracellular] -> glutathionyl-leukotriene C4 [extracellular] + HCO3- [extracellular] + prostaglandin E1 [cytosol]. MAR06190, encoded by SLCO1B1. PMID 14579113, 11076396. Closed in the default model.
- ATP [cytosol] + H2O [cytosol] + prostaglandin E1 [cytosol] -> ADP [cytosol] + H+ [cytosol] + Pi [cytosol] + prostaglandin E1 [extracellular]. MAR08934, encoded by ABCC4.
- HCO3- [cytosol] + prostaglandin E1 [extracellular] + S-glutathionyl-2-4-dinitrobenzene [cytosol] -> HCO3- [extracellular] + prostaglandin E1 [cytosol] + S-glutathionyl-2-4-dinitrobenzene [extracellular]. MAR06191, encoded by SLCO1B1. PMID 14579113, 11076396. Closed in the default model.
- HCO3- [cytosol] + prostaglandin E1 [extracellular] + S-glutathionyl-ethacrynic acid [cytosol] -> HCO3- [extracellular] + prostaglandin E1 [cytosol] + S-glutathionyl-ethacrynic acid [extracellular]. MAR06192, encoded by SLCO1B1. PMID 14579113, 11076396. Closed in the default model.
- GSH [cytosol] + HCO3- [cytosol] + prostaglandin E1 [extracellular] -> GSH [extracellular] + HCO3- [extracellular] + prostaglandin E1 [cytosol]. MAR06233, encoded by SLCO2A1. PMID 11076394, 11076396, 14579113. Closed in the default model.
- prostaglandin E1 [extracellular] -> prostaglandin E1 [cytosol]. MAR06268, encoded by SLCO2A1 or SLCO3A1. PMID 12883891, 12856180, 11023036, 1554704, 18021224, 4553030, 793184, 8725559, 8781017, 12739169.
- HCO3- [cytosol] + prostaglandin E1 [extracellular] -> HCO3- [extracellular] + prostaglandin E1 [cytosol]. MAR08933, encoded by SLCO2A1. Closed in the default model.
- glutathionyl-leukotriene C4 [cytosol] + HCO3- [cytosol] + prostaglandin F2alpha [extracellular] -> glutathionyl-leukotriene C4 [extracellular] + HCO3- [extracellular] + prostaglandin F2alpha [cytosol]. MAR06199, encoded by SLCO1B1. PMID 14579113, 11076396. Closed in the default model.
- glutathionyl-leukotriene C4 [cytosol] + HCO3- [cytosol] + prostaglandin F2beta [extracellular] -> glutathionyl-leukotriene C4 [extracellular] + HCO3- [extracellular] + prostaglandin F2beta [cytosol]. MAR06202, encoded by SLCO1B1. PMID 14579113, 11076396. Closed in the default model.
- prostaglandin F2beta [cytosol] -> prostaglandin F2beta [extracellular]. MAR06271, encoded by SLC22A10. PMID 12883891, 12856180, 11023036, 1554704, 18021224, 4553030, 793184, 8725559, 8781017, 12739169. Closed in the default model.
- HCO3- [cytosol] + prostaglandin F2beta [extracellular] + S-glutathionyl-2-4-dinitrobenzene [cytosol] -> HCO3- [extracellular] + prostaglandin F2beta [cytosol] + S-glutathionyl-2-4-dinitrobenzene [extracellular]. MAR06203, encoded by SLCO1B1. PMID 14579113, 11076396. Closed in the default model.
- HCO3- [cytosol] + prostaglandin F2beta [extracellular] + S-glutathionyl-ethacrynic acid [cytosol] -> HCO3- [extracellular] + prostaglandin F2beta [cytosol] + S-glutathionyl-ethacrynic acid [extracellular]. MAR06204, encoded by SLCO1B1. PMID 14579113, 11076396. Closed in the default model.
- GSH [cytosol] + HCO3- [cytosol] + prostaglandin F2beta [extracellular] -> GSH [extracellular] + HCO3- [extracellular] + prostaglandin F2beta [cytosol]. MAR06237, encoded by SLCO2A1. PMID 11076394, 11076396, 14579113. Closed in the default model.
- glutathionyl-leukotriene C4 [cytosol] + HCO3- [cytosol] + prostaglandin G2 [extracellular] -> glutathionyl-leukotriene C4 [extracellular] + HCO3- [extracellular] + prostaglandin G2 [cytosol]. MAR06205, encoded by SLCO1B1. PMID 14579113, 11076396. Closed in the default model.
- prostaglandin G2 [cytosol] -> prostaglandin G2 [extracellular]. MAR06272, encoded by SLC22A10. PMID 12883891, 12856180, 11023036, 1554704, 18021224, 4553030, 793184, 8725559, 8781017, 12739169. Closed in the default model.
- HCO3- [cytosol] + prostaglandin G2 [extracellular] + S-glutathionyl-2-4-dinitrobenzene [cytosol] -> HCO3- [extracellular] + prostaglandin G2 [cytosol] + S-glutathionyl-2-4-dinitrobenzene [extracellular]. MAR06206, encoded by SLCO1B1. PMID 14579113, 11076396. Closed in the default model.
- prostaglandin G2 [cytosol] -> prostaglandin G2 [endoplasmic reticulum]. MAR01306, no gene assigned. Closed in the default model.
- HCO3- [cytosol] + prostaglandin G2 [extracellular] + S-glutathionyl-ethacrynic acid [cytosol] -> HCO3- [extracellular] + prostaglandin G2 [cytosol] + S-glutathionyl-ethacrynic acid [extracellular]. MAR06207, encoded by SLCO1B1. PMID 14579113, 11076396. Closed in the default model.
- GSH [cytosol] + HCO3- [cytosol] + prostaglandin G2 [extracellular] -> GSH [extracellular] + HCO3- [extracellular] + prostaglandin G2 [cytosol]. MAR06238, encoded by SLCO2A1. PMID 11076394, 11076396, 14579113. Closed in the default model.
- glutathionyl-leukotriene C4 [cytosol] + HCO3- [cytosol] + prostaglandin H2 [extracellular] -> glutathionyl-leukotriene C4 [extracellular] + HCO3- [extracellular] + prostaglandin H2 [cytosol]. MAR06208, encoded by SLCO1B1. PMID 14579113, 11076396. Closed in the default model.
- prostaglandin H2 [cytosol] -> prostaglandin H2 [extracellular]. MAR06273, encoded by SLC22A10. PMID 12883891, 12856180, 11023036, 1554704, 18021224, 4553030, 793184, 8725559, 8781017, 12739169. Closed in the default model.
- HCO3- [cytosol] + prostaglandin H2 [extracellular] + S-glutathionyl-2-4-dinitrobenzene [cytosol] -> HCO3- [extracellular] + prostaglandin H2 [cytosol] + S-glutathionyl-2-4-dinitrobenzene [extracellular]. MAR06209, encoded by SLCO1B1. PMID 14579113, 11076396. Closed in the default model.
- prostaglandin H2 [cytosol] -> prostaglandin H2 [endoplasmic reticulum]. MAR01311, no gene assigned. Closed in the default model.
- HCO3- [cytosol] + prostaglandin H2 [extracellular] + S-glutathionyl-ethacrynic acid [cytosol] -> HCO3- [extracellular] + prostaglandin H2 [cytosol] + S-glutathionyl-ethacrynic acid [extracellular]. MAR06210, encoded by SLCO1B1. PMID 14579113, 11076396. Closed in the default model.
- GSH [cytosol] + HCO3- [cytosol] + prostaglandin H2 [extracellular] -> GSH [extracellular] + HCO3- [extracellular] + prostaglandin H2 [cytosol]. MAR06239, encoded by SLCO2A1. PMID 11076394, 11076396, 14579113. Closed in the default model.
- HCO3- [cytosol] + prostaglandin H2 [extracellular] -> HCO3- [extracellular] + prostaglandin H2 [cytosol]. MAR08936, encoded by SLCO2A1. Closed in the default model.
- glutathionyl-leukotriene C4 [cytosol] + HCO3- [cytosol] + prostaglandin I2 [extracellular] -> glutathionyl-leukotriene C4 [extracellular] + HCO3- [extracellular] + prostaglandin I2 [cytosol]. MAR06211, encoded by SLCO1B1. PMID 14579113, 11076396. Closed in the default model.
- prostaglandin I2 [cytosol] -> prostaglandin I2 [extracellular]. MAR06274, encoded by SLC22A10. PMID 12883891, 12856180, 11023036, 1554704, 18021224, 4553030, 793184, 8725559, 8781017, 12739169. Closed in the default model.
- HCO3- [cytosol] + prostaglandin I2 [extracellular] + S-glutathionyl-2-4-dinitrobenzene [cytosol] -> HCO3- [extracellular] + prostaglandin I2 [cytosol] + S-glutathionyl-2-4-dinitrobenzene [extracellular]. MAR06212, encoded by SLCO1B1. PMID 14579113, 11076396. Closed in the default model.
- prostaglandin I2 [cytosol] -> prostaglandin I2 [endoplasmic reticulum]. MAR01309, no gene assigned. Closed in the default model.
- prostaglandin I2 -> 15-Keto-Prostaglandin F2A in the cytosol. Formation of Prostaglandin I2, no gene assigned. PMID 21962087. Closed in the default model.
- HCO3- [cytosol] + prostaglandin I2 [extracellular] + S-glutathionyl-ethacrynic acid [cytosol] -> HCO3- [extracellular] + prostaglandin I2 [cytosol] + S-glutathionyl-ethacrynic acid [extracellular]. MAR06213, encoded by SLCO1B1. PMID 14579113, 11076396. Closed in the default model.
- GSH [cytosol] + HCO3- [cytosol] + prostaglandin I2 [extracellular] -> GSH [extracellular] + HCO3- [extracellular] + prostaglandin I2 [cytosol]. MAR06240, encoded by SLCO2A1. PMID 11076394, 11076396, 14579113. Closed in the default model.
- HCO3- [cytosol] + prostaglandin I2 [extracellular] -> HCO3- [extracellular] + prostaglandin I2 [cytosol]. MAR08937, no gene assigned. Closed in the default model.
- glutathionyl-leukotriene C4 [cytosol] + HCO3- [cytosol] + Chenodeoxycholate [extracellular] -> glutathionyl-leukotriene C4 [extracellular] + HCO3- [extracellular] + Chenodeoxycholate [cytosol]. Resistance-Nodulation-Cell Division (Rnd) Tcdb:2.A.60.1.14, encoded by SLCO1A2. PMID 11076394, 11076396, 14579113.
- ATP [cytosol] + H2O [cytosol] + Chenodeoxycholate [cytosol] -> ADP [cytosol] + H+ [cytosol] + Pi [cytosol] + Chenodeoxycholate [extracellular]. ATP-Binding Cassette (ABC) Tcdb:3.A.1.208.2, encoded by ABCC2. PMID 14716480, 15209530, 15297262. Closed in the default model.
- 2 Na+ [extracellular] + Chenodeoxycholate [extracellular] -> 2 Na+ [cytosol] + Chenodeoxycholate [cytosol]. Glycoside-Pentoside-Hexuronide (Gph):Cation Symporter Tcdb:2.A.28.1.1, encoded by SLC10A1. PMID 11076396, 11819755, 17404808, 6384004. Closed in the default model.
- Chenodeoxycholate [cytosol] -> Chenodeoxycholate [endoplasmic reticulum]. Facilitated Diffusion, no gene assigned. PMID 15975683. Closed in the default model.
- PAPS + Chenodeoxycholate -> H+ + PAP + sulfochenodeoxycholate in the cytosol. Formation of Sulfochenodeoxycholate, encoded by SULT2A1. PMID 19131563, 16949895.
- HCO3- [cytosol] + S-glutathionyl-2-4-dinitrobenzene [cytosol] + Chenodeoxycholate [extracellular] -> HCO3- [extracellular] + S-glutathionyl-2-4-dinitrobenzene [extracellular] + Chenodeoxycholate [cytosol]. Resistance-Nodulation-Cell Division (Rnd) Tcdb:2.A.60.1.14, encoded by SLCO1A2. PMID 11076394, 11076396, 14579113. Closed in the default model.
- HCO3- [cytosol] + S-glutathionyl-ethacrynic acid [cytosol] + Chenodeoxycholate [extracellular] -> HCO3- [extracellular] + S-glutathionyl-ethacrynic acid [extracellular] + Chenodeoxycholate [cytosol]. Resistance-Nodulation-Cell Division (Rnd) Tcdb:2.A.60.1.14, encoded by SLCO1A2. PMID 11076394, 11076396, 14579113. Closed in the default model.
- glutathionyl-leukotriene C4 [cytosol] + HCO3- [cytosol] + 10-HETE [extracellular] -> 10-HETE [cytosol] + glutathionyl-leukotriene C4 [extracellular] + HCO3- [extracellular]. Resistance-Nodulation-Cell Division (Rnd) Tcdb:2.A.60.1.5, encoded by SLCO1B1. PMID 11076396, 14579113. Closed in the default model.
- 10-HETE [extracellular] <-> 10-HETE [cytosol]. Organic Anion Transporter 5 Utilized Transport, encoded by SLC22A10. PMID 11023036, 12739169, 12856180, 12883891, 1554704, 18021224, 4553030, 793184, 8725559, 8781017.
- 10-HETE [cytosol] + ATP [cytosol] + H2O [cytosol] -> ADP [cytosol] + H+ [cytosol] + Pi [cytosol] + 10-HETE [extracellular]. Transport of W-Hydroxyl Arachidonic Acid, Active Transport, no gene assigned. PMID 24653705, 9831619, 5555776, 23104810. Closed in the default model.
- HCO3- [cytosol] + S-glutathionyl-2-4-dinitrobenzene [cytosol] + 10-HETE [extracellular] -> 10-HETE [cytosol] + HCO3- [extracellular] + S-glutathionyl-2-4-dinitrobenzene [extracellular]. Resistance-Nodulation-Cell Division (Rnd) Tcdb:2.A.60.1.5, encoded by SLCO1B1. PMID 11076396, 14579113. Closed in the default model.
- 10-HETE [cytosol] -> 10-HETE [extracellular]. Transport of W-Hydroxyl Arachidonic Acid, Diffusion, no gene assigned. Closed in the default model.
- HCO3- [cytosol] + S-glutathionyl-ethacrynic acid [cytosol] + 10-HETE [extracellular] -> 10-HETE [cytosol] + HCO3- [extracellular] + S-glutathionyl-ethacrynic acid [extracellular]. Resistance-Nodulation-Cell Division (Rnd) Tcdb:2.A.60.1.5, encoded by SLCO1B1. PMID 11076396, 14579113. Closed in the default model.
- GSH [cytosol] + HCO3- [cytosol] + 10-HETE [extracellular] -> 10-HETE [cytosol] + GSH [extracellular] + HCO3- [extracellular]. Resistance-Nodulation-Cell Division (Rnd) Tcdb:2.A.60.1.2, encoded by SLCO2A1. PMID 11076394, 11076396, 14579113. Closed in the default model.
- malate [cytosol] + sulfite [mitochondria] -> malate [mitochondria] + sulfite [cytosol]. MAR04868, encoded by SLC25A10. PMID 14598172, 10585886, 4424886, 4441366, 5099217, 8329439. Closed in the default model.
- malate [cytosol] + thiosulfate [mitochondria] -> malate [mitochondria] + thiosulfate [cytosol]. MAR06522, encoded by SLC25A10. Closed in the default model.
- malate [extracellular] <-> malate [cytosol]. Transport of L-Malate, no gene assigned.
- L-2-aminoadipate [extracellular] <-> L-2-aminoadipate [cytosol]. Transport of L-2-Aminoadipate, no gene assigned.
- acetoacetate [cytosol] + H+ [cytosol] -> acetoacetate [mitochondria] + H+ [mitochondria]. MAR04977, encoded by SLC16A1. PMID 12739169, 18305372.
- acetoacetate [cytosol] <-> acetoacetate [peroxisome]. Acetoacetate Intracellular Transport Unknown Mechanism (EC 2.3.1.16), no gene assigned.
- Na+ [extracellular] + pyruvate [extracellular] -> Na+ [cytosol] + pyruvate [cytosol]. Pyruvate Transport by Smct1, encoded by SLC5A8. Closed in the default model.
- acetate [cytosol] <-> acetate [mitochondria]. MAR05292, encoded by SLC16A12 or SLC16A9 or SLC16A13. PMID 11004451, 911815.
- acetate [peroxisome] <-> acetate [cytosol]. MAR09679, no gene assigned.
- acetate [cytosol] -> acetate [Golgi apparatus]. MAR08496, encoded by SLC16A12 or SLC16A9 or SLC16A13. Closed in the default model.
- acetate [cytosol] + H+ [cytosol] -> acetate [mitochondria] + H+ [mitochondria]. Acetate Mitochondrial Transport via Proton Symport (EC 2.1.1.4), no gene assigned. PMID 10198029, 15755952. Closed in the default model.
- (R)-3-hydroxybutanoate [cytosol] + H+ [cytosol] -> (R)-3-hydroxybutanoate [mitochondria] + H+ [mitochondria]. MAR05016, encoded by SLC16A1. PMID 12739169, 18305372.
- (R)-3-hydroxybutanoate [mitochondria] + H+ [inner mitochondria] -> (R)-3-hydroxybutanoate [cytosol] + H+ [mitochondria]. MAR05015, no gene assigned.
- ATP [cytosol] + GSH [cytosol] + H2O [cytosol] -> ADP [cytosol] + GSH [extracellular] + H+ [cytosol] + Pi [cytosol]. MAR05442, encoded by ABCC5. Closed in the default model.
- GSH [cytosol] + HCO3- [cytosol] + prostaglandin F2alpha [extracellular] -> GSH [extracellular] + HCO3- [extracellular] + prostaglandin F2alpha [cytosol]. MAR06236, encoded by SLCO2A1. PMID 11076394, 11076396, 14579113. Closed in the default model.
- GSH [cytosol] + Pi [mitochondria] -> GSH [mitochondria] + Pi [cytosol]. MAR04940, encoded by SLC25A10. PMID 15845418, 16600197, 9639574.
- GSH [cytosol] -> GSH [peroxisome]. MAR09014, no gene assigned.
- GSH [cytosol] <-> GSH [endoplasmic reticulum]. MAR01035, no gene assigned.
- GSH [cytosol] -> GSH [extracellular]. Utilized Transport (EC 1.8.1.9), no gene assigned. PMID 15845416. Closed in the default model.
- cholate [extracellular] + 2 Na+ [extracellular] -> cholate [cytosol] + 2 Na+ [cytosol]. MAR08660, encoded by SLC10A1 or SLC10A2. Closed in the default model.
- cholate [mitochondria] -> cholate [cytosol]. MAR01666 (EC 6.2.1.7), encoded by SLC27A5 or SLC27A2. PMID 12543708.
- 5beta-cholestane-3alpha,7alpha-diol [cytosol] -> 5beta-cholestane-3alpha,7alpha-diol [mitochondria]. MAR01679, no gene assigned. PMID 12543708. Closed in the default model.
- 3alpha,7alpha-dihydroxy-5beta-cholestanate [cytosol] -> 3alpha,7alpha-dihydroxy-5beta-cholestanate [mitochondria]. MAR01694 (EC 2.3.1.176, 2.3.1.16), encoded by ACAA1 or HADHB or MYO5B or ACAA2. PMID 12543708. Closed in the default model.
- 3alpha,7alpha-dihydroxy-5beta-cholestanate [mitochondria] -> 3alpha,7alpha-dihydroxy-5beta-cholestanate [peroxisome]. Lipid, Flip-Flop Intracellular Transport (EC 4.1.1.34), no gene assigned. PMID 12840657. Closed in the default model.
- 3alpha,7alpha-dihydroxy-5beta-cholestanate [cytosol] -> 3alpha,7alpha-dihydroxy-5beta-cholestanate [endoplasmic reticulum]. MAR01695, no gene assigned. PMID 12543708. Closed in the default model.
- 3alpha,7alpha-dihydroxy-5beta-cholestanate [cytosol] + ATP [cytosol] + H2O [cytosol] -> 3alpha,7alpha-dihydroxy-5beta-cholestanate [peroxisome] + ADP [cytosol] + H+ [cytosol] + Pi [cytosol]. MAR01696, encoded by ABCD3. PMID 17173541.
- 25(R)DHCA-CoA [cytosol] <-> 25(R)DHCA-CoA [peroxisome]. MAR01701, no gene assigned. PMID 12543708.
- 25(R)DHCA-CoA [endoplasmic reticulum] + 2 ATP [endoplasmic reticulum] + 2 H2O [endoplasmic reticulum] -> 25(R)DHCA-CoA [peroxisome] + 2 ADP [endoplasmic reticulum] + 2 H+ [endoplasmic reticulum] + 2 Pi [endoplasmic reticulum]. MAR01702, no gene assigned. PMID 12543708, 17034878. Closed in the default model.
- chenodeoxycholoyl-CoA [cytosol] <-> chenodeoxycholoyl-CoA [peroxisome]. MAR01717, no gene assigned. PMID 10884298, 6469982.
- chenodeoxycholoyl-CoA [cytosol] -> chenodeoxycholoyl-CoA [endoplasmic reticulum]. MAR01725, no gene assigned. PMID 10884298, 6469982. Closed in the default model.
- 5beta-cholestan-3alpha,7alpha,12alpha,24(S)-tetrol [cytosol] -> 5beta-cholestan-3alpha,7alpha,12alpha,24(S)-tetrol [mitochondria]. MAR01744, no gene assigned. PMID 12543708. Closed in the default model.
- 5beta-cholestan-3alpha,7alpha,24(S)-triol [cytosol] -> 5beta-cholestan-3alpha,7alpha,24(S)-triol [mitochondria]. MAR01745, no gene assigned. PMID 12543708. Closed in the default model.
- tetraHCA [mitochondria] -> tetraHCA [cytosol]. MAR01752, no gene assigned. PMID 12543708. Closed in the default model.
- 3,7,24THCA [mitochondria] -> 3,7,24THCA [cytosol]. MAR01753, no gene assigned. PMID 12543708. Closed in the default model.
- 25(R)TetraHCA-CoA [cytosol] -> 25(R)TetraHCA-CoA [peroxisome]. MAR01758, no gene assigned. PMID 12543708. Closed in the default model.
- 3,7,24THCA-CoA [cytosol] -> 3,7,24THCA-CoA [peroxisome]. MAR01759, no gene assigned. PMID 12543708. Closed in the default model.
- 27-hydroxycholesterol [cytosol] -> 27-hydroxycholesterol [mitochondria]. MAR01764, no gene assigned. Closed in the default model.
- 5beta-cholestane-3alpha,7alpha,12alpha,26-tetrol [cytosol] -> 5beta-cholestane-3alpha,7alpha,12alpha,26-tetrol [mitochondria]. MAR01772, no gene assigned. PMID 12543708. Closed in the default model.
- 5beta-cholestane-3alpha,7alpha,26-triol [cytosol] -> 5beta-cholestane-3alpha,7alpha,26-triol [mitochondria]. MAR01774, no gene assigned. PMID 12543708. Closed in the default model.
- chenodiol [cytosol] -> chenodiol [endoplasmic reticulum]. MAR01854, no gene assigned. PMID 15975683. Closed in the default model.
- 2 ATP [peroxisome] + 2 H2O [peroxisome] + taurocholate [peroxisome] -> 2 ADP [peroxisome] + 2 H+ [peroxisome] + 2 Pi [peroxisome] + taurocholate [extracellular]. MAR01857, no gene assigned. PMID 12663868, 14716480, 15209530, 15297262, 1599411, 17416343, 9068608. Closed in the default model.
- Na+ [extracellular] + taurocholate [extracellular] -> Na+ [cytosol] + taurocholate [cytosol]. MAR01855, encoded by SLC10A1. PMID 6469982. Closed in the default model.
- taurocholate [extracellular] -> taurocholate [cytosol]. Bile Acid Intracellular Transport (EC 6.2.1.5), no gene assigned. Closed in the default model.
- ATP [cytosol] + H2O [cytosol] + taurocholate [extracellular] -> ADP [cytosol] + H+ [cytosol] + Pi [cytosol] + taurocholate [cytosol]. Bile Acid Transport by ABCa8, encoded by ABCA8. Closed in the default model.
- 2 ATP [peroxisome] + 2 H2O [peroxisome] + taurochenodeoxycholate [peroxisome] -> 2 ADP [peroxisome] + 2 H+ [peroxisome] + 2 Pi [peroxisome] + taurochenodeoxycholate [extracellular]. MAR01861, no gene assigned. PMID 15297262, 17416343. Closed in the default model.
- taurochenodeoxycholate [extracellular] -> taurochenodeoxycholate [cytosol]. Bile Acid Intracellular Transport (EC 4.2.1.17), no gene assigned. Closed in the default model.
- NADH [mitochondria] + NADP+ [mitochondria] + H+ [inner mitochondria] -> H+ [mitochondria] + NAD+ [mitochondria] + NADPH [mitochondria]. MAR04271 (EC 1.6.1.1, 1.6.1.2), encoded by NNT. PMID 10216162, 12223207.
- 1-acylglycerol-chylomicron pool [extracellular] -> 1-acylglycerol-chylomicron pool [cytosol]. MAR00004, no gene assigned. Closed in the default model.
- NEFA blood pool in -> 0.0048 (10Z)-heptadecenoic acid + 0.0016 (11Z,14Z)-eicosadienoic acid + 0.0016 (11Z,14Z,17Z)-eicosatrienoic acid + 0.0001 (13Z)-eicosenoic acid + 0.0001 (13Z)-octadecenoic acid + 0.0001 (13Z,16Z)-docosadienoic acid + 0.0001 (4Z,7Z,10Z,13Z,16Z)-DPA + 0.0001 (6Z,9Z)-octadecadienoic acid + 0.0001 (6Z,9Z,12Z,15Z,18Z)-TPA + 0.0001 (6Z,9Z,12Z,15Z,18Z,21Z)-THA + 0.0001 (7Z)-octadecenoic acid + 0.0001 (7Z)-tetradecenoic acid + 0.0001 (9E)-tetradecenoic acid + 0.0001 (9Z,12Z,15Z,18Z)-TTA + 0.0001 (9Z,12Z,15Z,18Z,21Z)-TPA + 0.0001 10,13,16,19-docosatetraenoic acid + 0.0001 10,13,16-docosatriynoic acid + 0.0001 12,15,18,21-tetracosatetraenoic acid + 0.0001 13,16,19-docosatrienoic acid + 0.0001 7-palmitoleic acid + 0.0001 8,11-eicosadienoic acid + 0.0001 9-eicosenoic acid + 0.0001 9-heptadecylenic acid + 0.0017 adrenic acid + 0.0137 arachidonate + 0.0007 behenic acid + 0.0005 cerotic acid + 0.0001 cis-cetoleic acid + 0.0002 cis-erucic acid + 0.0001 cis-gondoic acid + 0.0001 cis-vaccenic acid + 0.0046 DHA + 0.0025 dihomo-gamma-linolenate + 0.0019 DPA + 0.0011 eicosanoate + 0.0001 elaidate + 0.002 EPA + 0.0048 gamma-linolenate + 0.0001 henicosanoic acid + 0.0034 lauric acid + 0.0012 lignocerate + 0.071 linoleate + 0.0005 linolenate + 0.0056 margaric acid + 0.0005 mead acid + 0.0283 myristic acid + 0.0003 nervonic acid + 0.0001 nonadecylic acid + 0.3746 oleate + 0.0001 omega-3-arachidonic acid + 0.2949 palmitate + 0.0686 palmitolate + 0.003 pentadecylic acid + 0.0001 physeteric acid + 0.1031 stearate + 0.0001 stearidonic acid + 0.0002 tricosanoic acid + 0.0001 tridecylic acid + 0.0001 ximenic acid in the extracellular. MAR00015, no gene assigned. Closed in the default model.
- (10Z)-heptadecenoic acid [extracellular] -> (10Z)-heptadecenoic acid [cytosol]. MAR00240, encoded by SLC27A6 or FABP3 or SLC27A1 or CD36 or SLC27A3 or FABP2 or FABP1 or FABP7 or FABP5 or SLC27A4 or FABP6 or FABP4 or FABP12 or FABP9. Closed in the default model.
- (10Z)-heptadecenoic acid [cytosol] + ATP [cytosol] + H2O [cytosol] -> (10Z)-heptadecenoic acid [extracellular] + ADP [cytosol] + H+ [cytosol] + Pi [cytosol]. MAR00243, encoded by ABCA1.
- (11Z,14Z)-eicosadienoic acid [extracellular] -> (11Z,14Z)-eicosadienoic acid [cytosol]. MAR00428, encoded by SLC27A6 or FABP3 or SLC27A1 or CD36 or SLC27A3 or FABP2 or FABP1 or FABP7 or FABP5 or SLC27A4 or FABP6 or FABP4 or FABP12 or FABP9. Closed in the default model.
- (11Z,14Z)-eicosadienoic acid [cytosol] + ATP [cytosol] + H2O [cytosol] -> (11Z,14Z)-eicosadienoic acid [extracellular] + ADP [cytosol] + H+ [cytosol] + Pi [cytosol]. MAR00431, encoded by ABCA1. Closed in the default model.
- (11Z,14Z,17Z)-eicosatrienoic acid [extracellular] -> (11Z,14Z,17Z)-eicosatrienoic acid [cytosol]. MAR00380, encoded by SLC27A6 or FABP3 or SLC27A1 or CD36 or SLC27A3 or FABP2 or FABP1 or FABP7 or FABP5 or SLC27A4 or FABP6 or FABP4 or FABP12 or FABP9. Closed in the default model.
- (11Z,14Z,17Z)-eicosatrienoic acid [cytosol] + ATP [cytosol] + H2O [cytosol] -> (11Z,14Z,17Z)-eicosatrienoic acid [extracellular] + ADP [cytosol] + H+ [cytosol] + Pi [cytosol]. MAR00383, encoded by ABCA1.
- (13Z)-eicosenoic acid [extracellular] -> (13Z)-eicosenoic acid [cytosol]. MAR00288, encoded by SLC27A6 or FABP3 or SLC27A1 or CD36 or SLC27A3 or FABP2 or FABP1 or FABP7 or FABP5 or SLC27A4 or FABP6 or FABP4 or FABP12 or FABP9.
- (13Z)-eicosenoic acid [cytosol] + ATP [cytosol] + H2O [cytosol] -> (13Z)-eicosenoic acid [extracellular] + ADP [cytosol] + H+ [cytosol] + Pi [cytosol]. MAR00291, encoded by ABCA1. Closed in the default model.
- (13Z)-octadecenoic acid [extracellular] -> (13Z)-octadecenoic acid [cytosol]. MAR00254, encoded by SLC27A6 or FABP3 or SLC27A1 or CD36 or SLC27A3 or FABP2 or FABP1 or FABP7 or FABP5 or SLC27A4 or FABP6 or FABP4 or FABP12 or FABP9. Closed in the default model.
- (13Z)-octadecenoic acid [cytosol] + ATP [cytosol] + H2O [cytosol] -> (13Z)-octadecenoic acid [extracellular] + ADP [cytosol] + H+ [cytosol] + Pi [cytosol]. MAR00257, encoded by ABCA1. Closed in the default model.
- (13Z,16Z)-docosadienoic acid [extracellular] -> (13Z,16Z)-docosadienoic acid [cytosol]. MAR00432, encoded by SLC27A6 or FABP3 or SLC27A1 or CD36 or SLC27A3 or FABP2 or FABP1 or FABP7 or FABP5 or SLC27A4 or FABP6 or FABP4 or FABP12 or FABP9. Closed in the default model.
- (13Z,16Z)-docosadienoic acid [cytosol] + ATP [cytosol] + H2O [cytosol] -> (13Z,16Z)-docosadienoic acid [extracellular] + ADP [cytosol] + H+ [cytosol] + Pi [cytosol]. MAR00435, encoded by ABCA1.
- (4Z,7Z,10Z,13Z,16Z)-DPA [extracellular] -> (4Z,7Z,10Z,13Z,16Z)-DPA [cytosol]. MAR00424, encoded by SLC27A6 or FABP3 or SLC27A1 or CD36 or SLC27A3 or FABP2 or FABP1 or FABP7 or FABP5 or SLC27A4 or FABP6 or FABP4 or FABP12 or FABP9. Closed in the default model.
- (4Z,7Z,10Z,13Z,16Z)-DPA [cytosol] + ATP [cytosol] + H2O [cytosol] -> (4Z,7Z,10Z,13Z,16Z)-DPA [extracellular] + ADP [cytosol] + H+ [cytosol] + Pi [cytosol]. MAR00427, encoded by ABCA1. Closed in the default model.
- (6Z,9Z)-octadecadienoic acid [extracellular] -> (6Z,9Z)-octadecadienoic acid [cytosol]. MAR00274, encoded by SLC27A6 or FABP3 or SLC27A1 or CD36 or SLC27A3 or FABP2 or FABP1 or FABP7 or FABP5 or SLC27A4 or FABP6 or FABP4 or FABP12 or FABP9. Closed in the default model.
- (6Z,9Z)-octadecadienoic acid [cytosol] + ATP [cytosol] + H2O [cytosol] -> (6Z,9Z)-octadecadienoic acid [extracellular] + ADP [cytosol] + H+ [cytosol] + Pi [cytosol]. MAR00277, encoded by ABCA1. Closed in the default model.
- (6Z,9Z,12Z,15Z,18Z)-TPA [extracellular] -> (6Z,9Z,12Z,15Z,18Z)-TPA [cytosol]. MAR00420, encoded by SLC27A6 or FABP3 or SLC27A1 or CD36 or SLC27A3 or FABP2 or FABP1 or FABP7 or FABP5 or SLC27A4 or FABP6 or FABP4 or FABP12 or FABP9.
- (6Z,9Z,12Z,15Z,18Z)-TPA [cytosol] + ATP [cytosol] + H2O [cytosol] -> (6Z,9Z,12Z,15Z,18Z)-TPA [extracellular] + ADP [cytosol] + H+ [cytosol] + Pi [cytosol]. MAR00423, encoded by ABCA1. Closed in the default model.
- (6Z,9Z,12Z,15Z,18Z,21Z)-THA [extracellular] -> (6Z,9Z,12Z,15Z,18Z,21Z)-THA [cytosol]. MAR00372, encoded by SLC27A6 or FABP3 or SLC27A1 or CD36 or SLC27A3 or FABP2 or FABP1 or FABP7 or FABP5 or SLC27A4 or FABP6 or FABP4 or FABP12 or FABP9.
- (6Z,9Z,12Z,15Z,18Z,21Z)-THA [cytosol] + ATP [cytosol] + H2O [cytosol] -> (6Z,9Z,12Z,15Z,18Z,21Z)-THA [extracellular] + ADP [cytosol] + H+ [cytosol] + Pi [cytosol]. MAR00375, encoded by ABCA1. Closed in the default model.
- (7Z)-octadecenoic acid [extracellular] -> (7Z)-octadecenoic acid [cytosol]. MAR00270, encoded by SLC27A6 or FABP3 or SLC27A1 or CD36 or SLC27A3 or FABP2 or FABP1 or FABP7 or FABP5 or SLC27A4 or FABP6 or FABP4 or FABP12 or FABP9. Closed in the default model.
- (7Z)-octadecenoic acid [cytosol] + ATP [cytosol] + H2O [cytosol] -> (7Z)-octadecenoic acid [extracellular] + ADP [cytosol] + H+ [cytosol] + Pi [cytosol]. MAR00273, encoded by ABCA1. Closed in the default model.
- (7Z)-tetradecenoic acid [extracellular] -> (7Z)-tetradecenoic acid [cytosol]. MAR00203, encoded by SLC27A6 or FABP3 or SLC27A1 or CD36 or SLC27A3 or FABP2 or FABP1 or FABP7 or FABP5 or SLC27A4 or FABP6 or FABP4 or FABP12 or FABP9. Closed in the default model.
- (7Z)-tetradecenoic acid [cytosol] + ATP [cytosol] + H2O [cytosol] -> (7Z)-tetradecenoic acid [extracellular] + ADP [cytosol] + H+ [cytosol] + Pi [cytosol]. MAR00207, encoded by ABCA1. Closed in the default model.
- (9E)-tetradecenoic acid [extracellular] -> (9E)-tetradecenoic acid [cytosol]. MAR00199, encoded by SLC27A6 or FABP3 or SLC27A1 or CD36 or SLC27A3 or FABP2 or FABP1 or FABP7 or FABP5 or SLC27A4 or FABP6 or FABP4 or FABP12 or FABP9.
- (9E)-tetradecenoic acid [cytosol] + ATP [cytosol] + H2O [cytosol] -> (9E)-tetradecenoic acid [extracellular] + ADP [cytosol] + H+ [cytosol] + Pi [cytosol]. MAR00202, encoded by ABCA1. Closed in the default model.
- (9Z,12Z,15Z,18Z)-TTA [extracellular] -> (9Z,12Z,15Z,18Z)-TTA [cytosol]. MAR00416, encoded by SLC27A6 or FABP3 or SLC27A1 or CD36 or SLC27A3 or FABP2 or FABP1 or FABP7 or FABP5 or SLC27A4 or FABP6 or FABP4 or FABP12 or FABP9. Closed in the default model.
- (9Z,12Z,15Z,18Z)-TTA [cytosol] + ATP [cytosol] + H2O [cytosol] -> (9Z,12Z,15Z,18Z)-TTA [extracellular] + ADP [cytosol] + H+ [cytosol] + Pi [cytosol]. MAR00419, encoded by ABCA1. Closed in the default model.
- (9Z,12Z,15Z,18Z,21Z)-TPA [extracellular] -> (9Z,12Z,15Z,18Z,21Z)-TPA [cytosol]. MAR00368, encoded by SLC27A6 or FABP3 or SLC27A1 or CD36 or SLC27A3 or FABP2 or FABP1 or FABP7 or FABP5 or SLC27A4 or FABP6 or FABP4 or FABP12 or FABP9. Closed in the default model.
- (9Z,12Z,15Z,18Z,21Z)-TPA [cytosol] + ATP [cytosol] + H2O [cytosol] -> (9Z,12Z,15Z,18Z,21Z)-TPA [extracellular] + ADP [cytosol] + H+ [cytosol] + Pi [cytosol]. MAR00371, encoded by ABCA1. Closed in the default model.
- 10,13,16,19-docosatetraenoic acid [extracellular] -> 10,13,16,19-docosatetraenoic acid [cytosol]. MAR00388, encoded by SLC27A6 or FABP3 or SLC27A1 or CD36 or SLC27A3 or FABP2 or FABP1 or FABP7 or FABP5 or SLC27A4 or FABP6 or FABP4 or FABP12 or FABP9. Closed in the default model.
- 10,13,16,19-docosatetraenoic acid [cytosol] + ATP [cytosol] + H2O [cytosol] -> 10,13,16,19-docosatetraenoic acid [extracellular] + ADP [cytosol] + H+ [cytosol] + Pi [cytosol]. MAR00391, encoded by ABCA1. Closed in the default model.
- 10,13,16-docosatriynoic acid [extracellular] -> 10,13,16-docosatriynoic acid [cytosol]. MAR00436, encoded by SLC27A6 or FABP3 or SLC27A1 or CD36 or SLC27A3 or FABP2 or FABP1 or FABP7 or FABP5 or SLC27A4 or FABP6 or FABP4 or FABP12 or FABP9. Closed in the default model.
- 10,13,16-docosatriynoic acid [cytosol] + ATP [cytosol] + H2O [cytosol] -> 10,13,16-docosatriynoic acid [extracellular] + ADP [cytosol] + H+ [cytosol] + Pi [cytosol]. MAR00439, encoded by ABCA1.
- 12,15,18,21-tetracosatetraenoic acid [extracellular] -> 12,15,18,21-tetracosatetraenoic acid [cytosol]. MAR00392, encoded by SLC27A6 or FABP3 or SLC27A1 or CD36 or SLC27A3 or FABP2 or FABP1 or FABP7 or FABP5 or SLC27A4 or FABP6 or FABP4 or FABP12 or FABP9. Closed in the default model.
- 12,15,18,21-tetracosatetraenoic acid [cytosol] + ATP [cytosol] + H2O [cytosol] -> 12,15,18,21-tetracosatetraenoic acid [extracellular] + ADP [cytosol] + H+ [cytosol] + Pi [cytosol]. MAR00395, encoded by ABCA1.
- 13,16,19-docosatrienoic acid [extracellular] -> 13,16,19-docosatrienoic acid [cytosol]. MAR00384, encoded by SLC27A6 or FABP3 or SLC27A1 or CD36 or SLC27A3 or FABP2 or FABP1 or FABP7 or FABP5 or SLC27A4 or FABP6 or FABP4 or FABP12 or FABP9. Closed in the default model.
- 13,16,19-docosatrienoic acid [cytosol] + ATP [cytosol] + H2O [cytosol] -> 13,16,19-docosatrienoic acid [extracellular] + ADP [cytosol] + H+ [cytosol] + Pi [cytosol]. MAR00387, encoded by ABCA1.
- 7-palmitoleic acid [extracellular] -> 7-palmitoleic acid [cytosol]. MAR00232, encoded by SLC27A6 or FABP3 or SLC27A1 or CD36 or SLC27A3 or FABP2 or FABP1 or FABP7 or FABP5 or SLC27A4 or FABP6 or FABP4 or FABP12 or FABP9. Closed in the default model.
- 7-palmitoleic acid [cytosol] + ATP [cytosol] + H2O [cytosol] -> 7-palmitoleic acid [extracellular] + ADP [cytosol] + H+ [cytosol] + Pi [cytosol]. MAR00235, encoded by ABCA1. Closed in the default model.
- 8,11-eicosadienoic acid [extracellular] -> 8,11-eicosadienoic acid [cytosol]. MAR00300, encoded by SLC27A6 or FABP3 or SLC27A1 or CD36 or SLC27A3 or FABP2 or FABP1 or FABP7 or FABP5 or SLC27A4 or FABP6 or FABP4 or FABP12 or FABP9. Closed in the default model.
- 8,11-eicosadienoic acid [cytosol] + ATP [cytosol] + H2O [cytosol] -> 8,11-eicosadienoic acid [extracellular] + ADP [cytosol] + H+ [cytosol] + Pi [cytosol]. MAR00303, encoded by ABCA1.
- 9-eicosenoic acid [extracellular] -> 9-eicosenoic acid [cytosol]. MAR00296, encoded by SLC27A6 or FABP3 or SLC27A1 or CD36 or SLC27A3 or FABP2 or FABP1 or FABP7 or FABP5 or SLC27A4 or FABP6 or FABP4 or FABP12 or FABP9. Closed in the default model.
- 9-eicosenoic acid [cytosol] + ATP [cytosol] + H2O [cytosol] -> 9-eicosenoic acid [extracellular] + ADP [cytosol] + H+ [cytosol] + Pi [cytosol]. MAR00299, encoded by ABCA1.
- 9-heptadecylenic acid [extracellular] -> 9-heptadecylenic acid [cytosol]. MAR00244, encoded by SLC27A6 or FABP3 or SLC27A1 or CD36 or SLC27A3 or FABP2 or FABP1 or FABP7 or FABP5 or SLC27A4 or FABP6 or FABP4 or FABP12 or FABP9. Closed in the default model.
- 9-heptadecylenic acid [cytosol] + ATP [cytosol] + H2O [cytosol] -> 9-heptadecylenic acid [extracellular] + ADP [cytosol] + H+ [cytosol] + Pi [cytosol]. MAR00247, encoded by ABCA1. Closed in the default model.
- adrenic acid [extracellular] -> adrenic acid [cytosol]. MAR00412, encoded by SLC27A6 or FABP3 or SLC27A1 or CD36 or SLC27A3 or FABP2 or FABP1 or FABP7 or FABP5 or SLC27A4 or FABP6 or FABP4 or FABP12 or FABP9.
- adrenic acid [cytosol] + ATP [cytosol] + H2O [cytosol] -> ADP [cytosol] + adrenic acid [extracellular] + H+ [cytosol] + Pi [cytosol]. MAR00415, encoded by ABCA1. Closed in the default model.
- adrenic acid [extracellular] + Na+ [extracellular] -> adrenic acid [cytosol] + Na+ [cytosol]. MAR08944 (EC 6.2.1.-), encoded by SLC27A6 or SLC27A1 or SLC27A3 or SLC27A4. Closed in the default model.
- behenic acid [extracellular] -> behenic acid [cytosol]. MAR00312, encoded by SLC27A6 or FABP3 or SLC27A1 or CD36 or SLC27A3 or FABP2 or FABP1 or FABP7 or FABP5 or SLC27A4 or FABP6 or FABP4 or FABP12 or FABP9.
- ATP [cytosol] + behenic acid [cytosol] + H2O [cytosol] -> ADP [cytosol] + behenic acid [extracellular] + H+ [cytosol] + Pi [cytosol]. MAR00317, encoded by ABCA1. Closed in the default model.
- cerotic acid [extracellular] -> cerotic acid [cytosol]. MAR00340, encoded by SLC27A6 or FABP3 or SLC27A1 or CD36 or SLC27A3 or FABP2 or FABP1 or FABP7 or FABP5 or SLC27A4 or FABP6 or FABP4 or FABP12 or FABP9.
- ATP [cytosol] + cerotic acid [cytosol] + H2O [cytosol] -> ADP [cytosol] + cerotic acid [extracellular] + H+ [cytosol] + Pi [cytosol]. MAR00343, encoded by ABCA1. Closed in the default model.
- cis-cetoleic acid [extracellular] -> cis-cetoleic acid [cytosol]. MAR00322, encoded by SLC27A6 or FABP3 or SLC27A1 or CD36 or SLC27A3 or FABP2 or FABP1 or FABP7 or FABP5 or SLC27A4 or FABP6 or FABP4 or FABP12 or FABP9. Closed in the default model.
- ATP [cytosol] + cis-cetoleic acid [cytosol] + H2O [cytosol] -> ADP [cytosol] + cis-cetoleic acid [extracellular] + H+ [cytosol] + Pi [cytosol]. MAR00325, encoded by ABCA1.
- cis-erucic acid [extracellular] -> cis-erucic acid [cytosol]. MAR00318, encoded by SLC27A6 or FABP3 or SLC27A1 or CD36 or SLC27A3 or FABP2 or FABP1 or FABP7 or FABP5 or SLC27A4 or FABP6 or FABP4 or FABP12 or FABP9.
- ATP [cytosol] + cis-erucic acid [cytosol] + H2O [cytosol] -> ADP [cytosol] + cis-erucic acid [extracellular] + H+ [cytosol] + Pi [cytosol]. MAR00321, encoded by ABCA1. Closed in the default model.
- cis-gondoic acid [extracellular] -> cis-gondoic acid [cytosol]. MAR00292, encoded by SLC27A6 or FABP3 or SLC27A1 or CD36 or SLC27A3 or FABP2 or FABP1 or FABP7 or FABP5 or SLC27A4 or FABP6 or FABP4 or FABP12 or FABP9. Closed in the default model.
- ATP [cytosol] + cis-gondoic acid [cytosol] + H2O [cytosol] -> ADP [cytosol] + cis-gondoic acid [extracellular] + H+ [cytosol] + Pi [cytosol]. MAR00295, encoded by ABCA1.
- ATP [cytosol] + cis-gondoic acid [extracellular] + H2O [cytosol] -> ADP [cytosol] + cis-gondoic acid [cytosol] + H+ [cytosol] + Pi [cytosol]. Transport of 11-Cis-Eicosenoate, Active, encoded by SLC27A5 or SLC27A6 or SLC27A1 or SLC27A2 or SLC27A3 or SLC27A4. PMID 16868315, 17901542, 16357361, 17495600. Closed in the default model.
- cis-vaccenic acid [extracellular] -> cis-vaccenic acid [cytosol]. MAR00258, encoded by SLC27A6 or FABP3 or SLC27A1 or CD36 or SLC27A3 or FABP2 or FABP1 or FABP7 or FABP5 or SLC27A4 or FABP6 or FABP4 or FABP12 or FABP9. Closed in the default model.
- ATP [cytosol] + cis-vaccenic acid [cytosol] + H2O [cytosol] -> ADP [cytosol] + cis-vaccenic acid [extracellular] + H+ [cytosol] + Pi [cytosol]. MAR00261, encoded by ABCA1.